P.putidaF1_draft.xml (federatedcloud/DouglasMetabolicModels): Methionine Metabolism
Organism: an organism or community that the file does not name
14 reactions and 13 genes.

1. homoserine O trans acetylase (HSERTA), EC 2.3.1.31
   Acetyl CoA + L Homoserine <-> O Acetyl L homoserine + Coenzyme A  (cytosol)
   Genes: Pput_4970 and Pput_4971

2. O Acetyl L homoserine acetate lyase adding methanethiol (METACH), EC 4.2.99.10
   O Acetyl L homoserine + Hydrogen sulfide <-> Acetate + H + L Homocysteine  (cytosol)
   Genes: Pput_3191

3. methionine synthase reversible (METSr), EC 2.1.1.13
   5 Methyltetrahydrofolate + L Homocysteine <-> H + L Methionine + 5 6 7 8 Tetrahydrofolate  (cytosol)
   Genes: Pput_3320

4. methionine adenosyltransferase (METAT), EC 2.5.1.6
   ATP + H2O + L Methionine -> S Adenosyl L methionine + Phosphate + Diphosphate  (cytosol)
   Genes: Pput_4840

5. methionine g lyase (METGL), EC 4.4.1.11
   H2O + L Methionine -> 2 Oxobutanoate + Methanethiol + Ammonium  (cytosol)
   Genes: Pput_4416

6. O succinylhomoserine lyase elimination reversible (SHSL4r), EC 4.2.99.9
   H2O + O Succinyl L homoserine <-> 2 Oxobutanoate + H + Ammonium + Succinate  (cytosol)
   Genes: Pput_0693 or Pput_1294

7. O succinylhomoserine lyase H2S (SHSL2r), EC 4.2.99.9
   Hydrogen sulfide + O Succinyl L homoserine <-> H + L Homocysteine + Succinate  (cytosol)
   Genes: Pput_0693 or Pput_1294

8. 5 methyltetrahydropteroyltriglutamate homocysteine S methyltransferase (MTHPTGHMr), EC 2.1.1.14
   5 Methyltetrahydropteroyltri L glutamate + L Homocysteine <-> L Methionine + Tetrahydropteroyltri L glutamate  (cytosol)
   Genes: Pput_3054

9. Methionyl tRNA synthetase (METTRS), EC 6.1.1.10
   ATP + L Methionine + tRNA Met R -> AMP + L Methionyl tRNA Met + Diphosphate  (cytosol)
   Genes: Pput_1137

10. Methionyl tRNA formyltransferase (FMETTRS), EC 2.1.2.9
   10 Formyltetrahydrofolate + L Methionyl tRNA Met -> N Formylmethionyl tRNA + H + 5 6 7 8 Tetrahydrofolate  (cytosol)
   Genes: Pput_0083

11. selenomethionine adenosyltransferase (SELMETAT), EC 2.5.1.6
   ATP + H2O + Selenomethionine -> Phosphate + Diphosphate + Se Adenosylselenomethionine  (cytosol)
   Genes: Pput_4840

12. 2 keto 4 methylthiobutyrate transamination (UNK3), EC 2.6.1.5, 2.6.1.57
   2 keto 4 methylthiobutyrate + L Glutamate -> 2 Oxoglutarate + L Methionine  (cytosol)
   Genes: Pput_3787 or Pput_2182

13. cystathionine gamma lyase (CYSTGLr), EC 4.4.1.1
   L Cystathionine + H2O -> 2 Oxobutanoate + L Cysteine + Ammonium  (cytosol)
   Genes: Pput_0693 or Pput_1294

14. O succinylhomoserine lyase L cysteine (SHSL1), EC 4.2.99.9
   L Cysteine + O Succinyl L homoserine -> L Cystathionine + H + Succinate  (cytosol)
   Genes: Pput_0693 or Pput_1294